# De Novo Triacylglycerol Biosynthesis TG(22:0/14:0/i-18:0) (SMP0106098, PW107139)

Organism: Rattus norvegicus
Category: Metabolic

## Summary
A triglyceride (TG, triacylglycerol, TAG, or triacylglyceride) is an ester derived from glycerol and three fatty acids. Triglycerides are the main constituents of body fat in humans and other animals, as well as vegetable fat. They are also present in the blood to enable the bidirectional transference of adipose fat and blood glucose from the liver, and are a major component of human skin oils (Wikipedia). De novo biosynthesis of triglycerides is also known as the phosphatidic acid pathway, and it is mainly associated with the liver and adipose tissue. All membrane-localized enzymes are coloured dark green in the image. First, dihydroxyacetone phosphate (or glycerone phosphate) from glycolysis is used by the cytosolic enzyme glycerol-3-phosphate dehydrogenase [NAD(+)] to synthesize sn-glycerol 3-phosphate. Second, the mitochondrial outer membrane enzyme glycerol-3-phosphate acyltransferase esterifies an acyl-group to the sn-1 position of sn-glycerol 3-phosphate to form 1-acyl-sn-glycerol 3-phosphate (lysophosphatidic acid or LPA). The next three steps are localized to the endoplasmic reticulum membrane. The enzyme 1-acyl-sn-glycerol-3-phosphate acyltransferase converts LPA into phosphatidic acid (1,2-diacyl-sn-glycerol 3-phosphate) by esterifying an acyl-group to the sn-2 position of the glycerol backbone. Next, magnesium-dependent phosphatidate phosphatase catalyzes the conversion of phosphatidic acid into diacylglycerol. Last, the enzyme diacylglycerol O-acyltransferase synthesizes triacylglycerol from diacylglycerol and a fatty acyl-CoA.

## Reactions and transport
1. NADH + Dihydroxyacetone phosphate + Hydrogen Ion => NAD + Glycerol 3-phosphate; enzyme: Glycerol-3-phosphate dehydrogenase [NAD(+)], cytoplasmic (Gpd1l)
2. Docosanoyl-CoA + Glycerol 3-phosphate => Coenzyme A + LPA(22:0/0:0); enzyme: Glycerol-3-phosphate acyltransferase 2, mitochondrial (Gpat2)
3. Transport: LPA(22:0/0:0) [Mitochondrial Outer Membrane] => LPA(22:0/0:0) [Endoplasmic Reticulum Membrane]
4. Tetradecanoyl-CoA + LPA(22:0/0:0) => Coenzyme A + PA(22:0/14:0); enzyme: 1-acylglycerol-3-phosphate O-acyltransferase 1
5. Water + PA(22:0/14:0) => DG(22:0/14:0/0:0) + Phosphate; enzyme: Lipin 2
6. Isooctadecanoyl-CoA + DG(22:0/14:0/0:0) => Coenzyme A + TG(22:0/14:0/i-18:0); enzyme: Diacylglycerol O-acyltransferase (Dgat1)

## Linked pathways
Glycolysis via Dihydroxyacetone phosphate

## Proteins
Glycerol-3-phosphate dehydrogenase [NAD(+)] (Gpd1l, D3ZAP9); Glycerol-3-phosphate acyltransferase 2, mitochondrial (Gpat2, D3ZI76); 1-acylglycerol-3-phosphate O-acyltransferase 1; Lipin 2; Diacylglycerol O-acyltransferase 1 (Dgat1, Q9ERM3)

## Metabolites
Coenzyme A; DG(22:0/14:0/0:0); Dihydroxyacetone phosphate; Docosanoyl-CoA; Glycerol 3-phosphate; Hydrogen Ion; Isooctadecanoyl-CoA; LPA(22:0/0:0); NAD; NADH; PA(22:0/14:0); Phosphate; TG(22:0/14:0/i-18:0); Tetradecanoyl-CoA; Water